A KEGG organism pathway
Organism: Tunicatimonas pelagia (Prokaryotes > Bacteria > Bacteroidota > Tunicatimonas)
Derived from the reference map by orthology, which does not show that the pathway is active here.

Reaction sequence 1:
1) Acetyl-[acyl-carrier protein] + Malonyl-[acyl-carrier protein] => Acetoacetyl-[acp]. Acetyl-[acyl-carrier protein] + Malonyl-[acyl-carrier protein] <=> Acetoacetyl-[acp] + CO2 + Acyl-carrier protein (R04355, EC 2.3.1.179). Catalysed by 3-oxoacyl-[acyl-carrier-protein] synthase II: fabF (P0M28_01785).
2) Acetoacetyl-[acp] => (3R)-3-Hydroxybutanoyl-[acyl-carrier protein]. (3R)-3-Hydroxybutanoyl-[acyl-carrier protein] + NADP+ <=> Acetoacetyl-[acp] + NADPH + H+ (R04533, EC 1.1.1.100). Catalysed by 3-oxoacyl-[acyl-carrier protein] reductase: fabG (P0M28_04905), P0M28_05070, P0M28_06410, P0M28_14445, P0M28_25030, P0M28_25205.
3) (3R)-3-Hydroxybutanoyl-[acyl-carrier protein] => But-2-enoyl-[acyl-carrier protein]. (3R)-3-Hydroxybutanoyl-[acyl-carrier protein] <=> But-2-enoyl-[acyl-carrier protein] + H2O (R04428, EC 4.2.1.59). Catalysed by UDP-3-O-[3-hydroxymyristoyl] N-acetylglucosamine deacetylase / 3-hydroxyacyl-[acyl-carrier-protein] dehydratase: P0M28_21020.
4) But-2-enoyl-[acyl-carrier protein] => Butyryl-[acp]. Butyryl-[acp] + NAD+ <=> But-2-enoyl-[acyl-carrier protein] + NADH + H+ (R04429, EC 1.3.1.9). Catalysed by enoyl-[acyl-carrier protein] reductase I: P0M28_09190. Alternatively: Butyryl-[acp] + NADP+ <=> But-2-enoyl-[acyl-carrier protein] + NADPH + H+ (R04430, EC 1.3.1.10). Catalysed by enoyl-[acyl-carrier protein] reductase I: P0M28_09190.
5) Butyryl-[acp] + Malonyl-[acyl-carrier protein] => 3-Oxohexanoyl-[acp]. Butyryl-[acp] + Malonyl-[acyl-carrier protein] <=> 3-Oxohexanoyl-[acp] + CO2 + Acyl-carrier protein (R04952, EC 2.3.1.179). Catalysed by 3-oxoacyl-[acyl-carrier-protein] synthase II: fabF.
6) 3-Oxohexanoyl-[acp] => (3R)-3-Hydroxyhexanoyl-[acyl-carrier protein]. (3R)-3-Hydroxyhexanoyl-[acyl-carrier protein] + NADP+ <=> 3-Oxohexanoyl-[acp] + NADPH + H+ (R04953, EC 1.1.1.100). Catalysed by 3-oxoacyl-[acyl-carrier protein] reductase: fabG, P0M28_05070, P0M28_06410, P0M28_14445, P0M28_25030, P0M28_25205.
7) (3R)-3-Hydroxyhexanoyl-[acyl-carrier protein] => trans-Hex-2-enoyl-[acp]. (3R)-3-Hydroxyhexanoyl-[acyl-carrier protein] <=> trans-Hex-2-enoyl-[acp] + H2O (R04954, EC 4.2.1.59). Catalysed by UDP-3-O-[3-hydroxymyristoyl] N-acetylglucosamine deacetylase / 3-hydroxyacyl-[acyl-carrier-protein] dehydratase: P0M28_21020.
8) trans-Hex-2-enoyl-[acp] => Hexanoyl-[acp]. Hexanoyl-[acp] + NAD+ <=> trans-Hex-2-enoyl-[acp] + NADH + H+ (R04955, EC 1.3.1.9). Catalysed by enoyl-[acyl-carrier protein] reductase I: P0M28_09190. Alternatively: Hexanoyl-[acp] + NADP+ <=> trans-Hex-2-enoyl-[acp] + NADPH + H+ (R04956, EC 1.3.1.10). Catalysed by enoyl-[acyl-carrier protein] reductase I: P0M28_09190.
9) Hexanoyl-[acp] + Malonyl-[acyl-carrier protein] => 3-Oxooctanoyl-[acp]. Hexanoyl-[acp] + Malonyl-[acyl-carrier protein] <=> 3-Oxooctanoyl-[acp] + CO2 + Acyl-carrier protein (R04957, EC 2.3.1.179). Catalysed by 3-oxoacyl-[acyl-carrier-protein] synthase II: fabF.
10) 3-Oxooctanoyl-[acp] => (3R)-3-Hydroxyoctanoyl-[acyl-carrier protein]. (3R)-3-Hydroxyoctanoyl-[acyl-carrier protein] + NADP+ <=> 3-Oxooctanoyl-[acp] + NADPH + H+ (R04536, EC 1.1.1.100). Catalysed by 3-oxoacyl-[acyl-carrier protein] reductase: fabG, P0M28_05070, P0M28_06410, P0M28_14445, P0M28_25030, P0M28_25205.
11) (3R)-3-Hydroxyoctanoyl-[acyl-carrier protein] => trans-Oct-2-enoyl-[acp]. (3R)-3-Hydroxyoctanoyl-[acyl-carrier protein] <=> trans-Oct-2-enoyl-[acp] + H2O (R04537, EC 4.2.1.59). Catalysed by UDP-3-O-[3-hydroxymyristoyl] N-acetylglucosamine deacetylase / 3-hydroxyacyl-[acyl-carrier-protein] dehydratase: P0M28_21020.
12) trans-Oct-2-enoyl-[acp] => Octanoyl-[acp]. Octanoyl-[acp] + NAD+ <=> trans-Oct-2-enoyl-[acp] + NADH + H+ (R04958, EC 1.3.1.9). Catalysed by enoyl-[acyl-carrier protein] reductase I: P0M28_09190. Alternatively: Octanoyl-[acp] + NADP+ <=> trans-Oct-2-enoyl-[acp] + NADPH + H+ (R04959, EC 1.3.1.10). Catalysed by enoyl-[acyl-carrier protein] reductase I: P0M28_09190.
13) Octanoyl-[acp] + Malonyl-[acyl-carrier protein] => 3-Oxodecanoyl-[acp]. Octanoyl-[acp] + Malonyl-[acyl-carrier protein] <=> 3-Oxodecanoyl-[acp] + CO2 + Acyl-carrier protein (R04960, EC 2.3.1.179). Catalysed by 3-oxoacyl-[acyl-carrier-protein] synthase II: fabF.
14) 3-Oxodecanoyl-[acp] => (3R)-3-Hydroxydecanoyl-[acyl-carrier protein]. (3R)-3-Hydroxydecanoyl-[acyl-carrier protein] + NADP+ <=> 3-Oxodecanoyl-[acp] + NADPH (R04534, EC 1.1.1.100). Catalysed by 3-oxoacyl-[acyl-carrier protein] reductase: fabG, P0M28_05070, P0M28_06410, P0M28_14445, P0M28_25030, P0M28_25205.
15) (3R)-3-Hydroxydecanoyl-[acyl-carrier protein] => trans-Dec-2-enoyl-[acp]. (3R)-3-Hydroxydecanoyl-[acyl-carrier protein] <=> trans-Dec-2-enoyl-[acp] + H2O (R04535, EC 4.2.1.59). Catalysed by UDP-3-O-[3-hydroxymyristoyl] N-acetylglucosamine deacetylase / 3-hydroxyacyl-[acyl-carrier-protein] dehydratase: P0M28_21020.
16) trans-Dec-2-enoyl-[acp] => Decanoyl-[acp]. Decanoyl-[acp] + NAD+ <=> trans-Dec-2-enoyl-[acp] + NADH + H+ (R04961, EC 1.3.1.9). Catalysed by enoyl-[acyl-carrier protein] reductase I: P0M28_09190. Alternatively: Decanoyl-[acp] + NADP+ <=> trans-Dec-2-enoyl-[acp] + NADPH + H+ (R04962, EC 1.3.1.10). Catalysed by enoyl-[acyl-carrier protein] reductase I: P0M28_09190.
17) Decanoyl-[acp] + Malonyl-[acyl-carrier protein] => 3-Oxododecanoyl-[acp]. Decanoyl-[acp] + Malonyl-[acyl-carrier protein] <=> 3-Oxododecanoyl-[acp] + CO2 + Acyl-carrier protein (R04963, EC 2.3.1.179). Catalysed by 3-oxoacyl-[acyl-carrier-protein] synthase II: fabF.
18) 3-Oxododecanoyl-[acp] => (3R)-3-Hydroxydodecanoyl-[acyl-carrier protein]. (3R)-3-Hydroxydodecanoyl-[acyl-carrier protein] + NADP+ <=> 3-Oxododecanoyl-[acp] + NADPH + H+ (R04964, EC 1.1.1.100). Catalysed by 3-oxoacyl-[acyl-carrier protein] reductase: fabG, P0M28_05070, P0M28_06410, P0M28_14445, P0M28_25030, P0M28_25205.
19) (3R)-3-Hydroxydodecanoyl-[acyl-carrier protein] => trans-Dodec-2-enoyl-[acp]. (3R)-3-Hydroxydodecanoyl-[acyl-carrier protein] <=> trans-Dodec-2-enoyl-[acp] + H2O (R04965, EC 4.2.1.59). Catalysed by UDP-3-O-[3-hydroxymyristoyl] N-acetylglucosamine deacetylase / 3-hydroxyacyl-[acyl-carrier-protein] dehydratase: P0M28_21020.
20) trans-Dodec-2-enoyl-[acp] => Dodecanoyl-[acyl-carrier protein]. Dodecanoyl-[acyl-carrier protein] + NAD+ <=> trans-Dodec-2-enoyl-[acp] + NADH + H+ (R04724, EC 1.3.1.9). Catalysed by enoyl-[acyl-carrier protein] reductase I: P0M28_09190. Alternatively: Dodecanoyl-[acyl-carrier protein] + NADP+ <=> trans-Dodec-2-enoyl-[acp] + NADPH + H+ (R04725, EC 1.3.1.10). Catalysed by enoyl-[acyl-carrier protein] reductase I: P0M28_09190.
21) Dodecanoyl-[acyl-carrier protein] + Malonyl-[acyl-carrier protein] => 3-Oxotetradecanoyl-[acp]. Dodecanoyl-[acyl-carrier protein] + Malonyl-[acyl-carrier protein] <=> 3-Oxotetradecanoyl-[acp] + CO2 + Acyl-carrier protein (R04726, EC 2.3.1.179). Catalysed by 3-oxoacyl-[acyl-carrier-protein] synthase II: fabF.
22) 3-Oxotetradecanoyl-[acp] => (3R)-3-Hydroxytetradecanoyl-[acyl-carrier protein]. (3R)-3-Hydroxytetradecanoyl-[acyl-carrier protein] + NADP+ <=> 3-Oxotetradecanoyl-[acp] + NADPH + H+ (R04566, EC 1.1.1.100). Catalysed by 3-oxoacyl-[acyl-carrier protein] reductase: fabG, P0M28_05070, P0M28_06410, P0M28_14445, P0M28_25030, P0M28_25205.
23) (3R)-3-Hydroxytetradecanoyl-[acyl-carrier protein] => trans-Tetradec-2-enoyl-[acp]. (3R)-3-Hydroxytetradecanoyl-[acyl-carrier protein] <=> trans-Tetradec-2-enoyl-[acp] + H2O (R04568, EC 4.2.1.59). Catalysed by UDP-3-O-[3-hydroxymyristoyl] N-acetylglucosamine deacetylase / 3-hydroxyacyl-[acyl-carrier-protein] dehydratase: P0M28_21020.
24) trans-Tetradec-2-enoyl-[acp] => Tetradecanoyl-[acp]. Tetradecanoyl-[acp] + NAD+ <=> trans-Tetradec-2-enoyl-[acp] + NADH + H+ (R04966, EC 1.3.1.9). Catalysed by enoyl-[acyl-carrier protein] reductase I: P0M28_09190. Alternatively: Tetradecanoyl-[acp] + NADP+ <=> trans-Tetradec-2-enoyl-[acp] + NADPH + H+ (R04967, EC 1.3.1.10). Catalysed by enoyl-[acyl-carrier protein] reductase I: P0M28_09190.
25) Tetradecanoyl-[acp] + Malonyl-[acyl-carrier protein] => 3-Oxohexadecanoyl-[acp]. Tetradecanoyl-[acp] + Malonyl-[acyl-carrier protein] <=> 3-Oxohexadecanoyl-[acp] + CO2 + Acyl-carrier protein (R04968, EC 2.3.1.179). Catalysed by 3-oxoacyl-[acyl-carrier-protein] synthase II: fabF.
26) 3-Oxohexadecanoyl-[acp] => (3R)-3-Hydroxypalmitoyl-[acyl-carrier protein]. (3R)-3-Hydroxypalmitoyl-[acyl-carrier protein] + NADP+ <=> 3-Oxohexadecanoyl-[acp] + NADPH + H+ (R04543, EC 1.1.1.100). Catalysed by 3-oxoacyl-[acyl-carrier protein] reductase: fabG, P0M28_05070, P0M28_06410, P0M28_14445, P0M28_25030, P0M28_25205.
27) (3R)-3-Hydroxypalmitoyl-[acyl-carrier protein] => trans-Hexadec-2-enoyl-[acp]. (3R)-3-Hydroxypalmitoyl-[acyl-carrier protein] <=> trans-Hexadec-2-enoyl-[acp] + H2O (R04544, EC 4.2.1.59). Catalysed by UDP-3-O-[3-hydroxymyristoyl] N-acetylglucosamine deacetylase / 3-hydroxyacyl-[acyl-carrier-protein] dehydratase: P0M28_21020.
28) trans-Hexadec-2-enoyl-[acp] => Hexadecanoyl-[acp]. Hexadecanoyl-[acp] + NAD+ <=> trans-Hexadec-2-enoyl-[acp] + NADH + H+ (R04969, EC 1.3.1.9). Catalysed by enoyl-[acyl-carrier protein] reductase I: P0M28_09190. Alternatively: Hexadecanoyl-[acp] + NADP+ <=> trans-Hexadec-2-enoyl-[acp] + NADPH + H+ (R04970, EC 1.3.1.10). Catalysed by enoyl-[acyl-carrier protein] reductase I: P0M28_09190.

Reaction sequence 2 (genes listed for only part of it):
1) Acetyl-CoA => Malonyl-CoA. ATP + Acetyl-CoA + HCO3- <=> ADP + Orthophosphate + Malonyl-CoA (R00742, EC 6.4.1.2). Catalysed by acetyl-CoA carboxylase, biotin carboxylase subunit: accC (P0M28_15200); acetyl-CoA carboxylase carboxyl transferase subunit alpha: P0M28_23755; acetyl-CoA carboxylase carboxyl transferase subunit beta: accD (P0M28_17885); acetyl-CoA carboxylase biotin carboxyl carrier protein: accB (P0M28_15185); acetyl-CoA/propionyl-CoA/long-chain acyl-CoA carboxylase, biotin carboxylase, biotin carboxyl carrier protein: P0M28_23505.
2) Malonyl-CoA => Malonyl-[acyl-carrier protein]. Malonyl-CoA + Acyl-carrier protein <=> CoA + Malonyl-[acyl-carrier protein] (R01626, EC 2.3.1.39). Catalysed by [acyl-carrier-protein] S-malonyltransferase: fabD (P0M28_02325).
3) From the substrate of step 1: Acetyl-CoA => Acetyl-[acyl-carrier protein]. Reaction R01624. No gene is listed for this step.
4) Acetyl-[acyl-carrier protein] + Malonyl-[acyl-carrier protein] => Acetoacetyl-[acp]. Reaction R04355 (fabF), as in step 1 of reaction sequence 1.
Alternative to steps 3-4: Acetyl-CoA + Malonyl-[acyl-carrier protein] => Acetoacetyl-[acp]. Acetyl-CoA + Malonyl-[acyl-carrier protein] <=> Acetoacetyl-[acp] + CoA + CO2 (R10707, EC 2.3.1.180). Catalysed by 3-oxoacyl-[acyl-carrier-protein] synthase III: P0M28_15175, P0M28_27110.

Reaction sequence 3 (genes listed for only part of it):
1) Palmitoyl-CoA => trans-Hexadec-2-enoyl-CoA. Palmitoyl-CoA + FAD <=> trans-Hexadec-2-enoyl-CoA + FADH2 (R01279, EC 1.3.8.7). Catalysed by acyl-CoA dehydrogenase: P0M28_23500.
2) trans-Hexadec-2-enoyl-CoA <=> (S)-3-Hydroxyhexadecanoyl-CoA. Reaction R04738. No gene is listed for this step.
3) (S)-3-Hydroxyhexadecanoyl-CoA <=> 3-Oxopalmitoyl-CoA. (S)-3-Hydroxyhexadecanoyl-CoA + NAD+ <=> 3-Oxopalmitoyl-CoA + NADH + H+ (R04737, EC 1.1.1.35). Catalysed by 3-hydroxyacyl-CoA dehydrogenase: P0M28_12820.
4) 3-Oxopalmitoyl-CoA <=> Tetradecanoyl-CoA + Acetyl-CoA. Tetradecanoyl-CoA + Acetyl-CoA <=> CoA + 3-Oxopalmitoyl-CoA (R03991, EC 2.3.1.16). Catalysed by acetyl-CoA acyltransferase: P0M28_13750.
5) Tetradecanoyl-CoA => trans-Tetradec-2-enoyl-CoA. Tetradecanoyl-CoA + FAD <=> trans-Tetradec-2-enoyl-CoA + FADH2 (R03990, EC 1.3.8.7). Catalysed by acyl-CoA dehydrogenase: P0M28_23500.
6) trans-Tetradec-2-enoyl-CoA <=> (S)-3-Hydroxytetradecanoyl-CoA. Reaction R04740. No gene is listed for this step.
7) (S)-3-Hydroxytetradecanoyl-CoA <=> 3-Oxotetradecanoyl-CoA. (S)-3-Hydroxytetradecanoyl-CoA + NAD+ <=> 3-Oxotetradecanoyl-CoA + NADH (R04739, EC 1.1.1.35). Catalysed by 3-hydroxyacyl-CoA dehydrogenase: P0M28_12820.
8) 3-Oxotetradecanoyl-CoA <=> Lauroyl-CoA + Acetyl-CoA. Lauroyl-CoA + Acetyl-CoA <=> CoA + 3-Oxotetradecanoyl-CoA (R03858, EC 2.3.1.16). Catalysed by acetyl-CoA acyltransferase: P0M28_13750.
9) Lauroyl-CoA => 2-trans-Dodecenoyl-CoA. Lauroyl-CoA + FAD <=> 2-trans-Dodecenoyl-CoA + FADH2 (R03857, EC 1.3.8.7). Catalysed by acyl-CoA dehydrogenase: P0M28_23500.
10) 2-trans-Dodecenoyl-CoA <=> (S)-3-Hydroxydodecanoyl-CoA. Reaction R04170. No gene is listed for this step.
11) (S)-3-Hydroxydodecanoyl-CoA <=> 3-Oxododecanoyl-CoA. (S)-3-Hydroxydodecanoyl-CoA + NAD+ <=> 3-Oxododecanoyl-CoA + NADH + H+ (R04741, EC 1.1.1.35). Catalysed by 3-hydroxyacyl-CoA dehydrogenase: P0M28_12820.
12) 3-Oxododecanoyl-CoA <=> Decanoyl-CoA + Acetyl-CoA. Decanoyl-CoA + Acetyl-CoA <=> CoA + 3-Oxododecanoyl-CoA (R04742, EC 2.3.1.16). Catalysed by acetyl-CoA acyltransferase: P0M28_13750.
13) Decanoyl-CoA => trans-Dec-2-enoyl-CoA. Decanoyl-CoA + FAD <=> trans-Dec-2-enoyl-CoA + FADH2 (R04754, EC 1.3.8.7). Catalysed by acyl-CoA dehydrogenase: P0M28_23500.
14) trans-Dec-2-enoyl-CoA <=> (S)-Hydroxydecanoyl-CoA. Reaction R04744. No gene is listed for this step.
15) (S)-Hydroxydecanoyl-CoA <=> 3-Oxodecanoyl-CoA. (S)-Hydroxydecanoyl-CoA + NAD+ <=> 3-Oxodecanoyl-CoA + NADH + H+ (R04743, EC 1.1.1.35). Catalysed by 3-hydroxyacyl-CoA dehydrogenase: P0M28_12820.
16) 3-Oxodecanoyl-CoA <=> Octanoyl-CoA + Acetyl-CoA. Octanoyl-CoA + Acetyl-CoA <=> CoA + 3-Oxodecanoyl-CoA (R03778, EC 2.3.1.16). Catalysed by acetyl-CoA acyltransferase: P0M28_13750.
17) Octanoyl-CoA => trans-Oct-2-enoyl-CoA. Octanoyl-CoA + FAD <=> trans-Oct-2-enoyl-CoA + FADH2 (R03777, EC 1.3.8.7). Catalysed by acyl-CoA dehydrogenase: P0M28_23500.
18) trans-Oct-2-enoyl-CoA <=> (S)-3-Hydroxyoctanoyl-CoA. Reaction R04746. No gene is listed for this step.
19) (S)-3-Hydroxyoctanoyl-CoA <=> 3-Oxooctanoyl-CoA. (S)-3-Hydroxyoctanoyl-CoA + NAD+ <=> 3-Oxooctanoyl-CoA + NADH + H+ (R04745, EC 1.1.1.35). Catalysed by 3-hydroxyacyl-CoA dehydrogenase: P0M28_12820.
20) 3-Oxooctanoyl-CoA <=> Hexanoyl-CoA + Acetyl-CoA. Hexanoyl-CoA + Acetyl-CoA <=> CoA + 3-Oxooctanoyl-CoA (R04747, EC 2.3.1.16). Catalysed by acetyl-CoA acyltransferase: P0M28_13750.
21) Hexanoyl-CoA => trans-Hex-2-enoyl-CoA. Hexanoyl-CoA + FAD <=> trans-Hex-2-enoyl-CoA + FADH2 (R04751, EC 1.3.8.7). Catalysed by acyl-CoA dehydrogenase: P0M28_23500.
22) trans-Hex-2-enoyl-CoA <=> (S)-Hydroxyhexanoyl-CoA. Reaction R04749. No gene is listed for this step.
23) (S)-Hydroxyhexanoyl-CoA <=> 3-Oxohexanoyl-CoA. (S)-Hydroxyhexanoyl-CoA + NAD+ <=> 3-Oxohexanoyl-CoA + NADH + H+ (R04748, EC 1.1.1.35). Catalysed by 3-hydroxyacyl-CoA dehydrogenase: P0M28_12820.
24) 3-Oxohexanoyl-CoA <=> Butanoyl-CoA + Acetyl-CoA. Acetyl-CoA + Butanoyl-CoA <=> CoA + 3-Oxohexanoyl-CoA (R01177, EC 2.3.1.16, 2.3.1.9). Catalysed by acetyl-CoA C-acetyltransferase: P0M28_10385; acetyl-CoA acyltransferase: P0M28_13750.
25) Butanoyl-CoA <=> Crotonoyl-CoA. Butanoyl-CoA + FAD <=> FADH2 + Crotonoyl-CoA (R01175, EC 1.3.8.7). Catalysed by acyl-CoA dehydrogenase: P0M28_23500.
26) Crotonoyl-CoA <=> (S)-3-Hydroxybutanoyl-CoA. Reaction R03026. No gene is listed for this step.
27) (S)-3-Hydroxybutanoyl-CoA <=> Acetoacetyl-CoA. (S)-3-Hydroxybutanoyl-CoA + NAD+ <=> Acetoacetyl-CoA + NADH + H+ (R01975, EC 1.1.1.35). Catalysed by 3-hydroxyacyl-CoA dehydrogenase: P0M28_12820.
28) Acetoacetyl-CoA <=> Acetyl-CoA. 2 Acetyl-CoA <=> CoA + Acetoacetyl-CoA (R00238, EC 2.3.1.16, 2.3.1.9). Catalysed by acetyl-CoA C-acetyltransferase: P0M28_10385; acetyl-CoA acyltransferase: P0M28_13750.

Further reactions:
Hexadecanoic acid => Palmitoyl-CoA. ATP + Hexadecanoic acid + CoA <=> AMP + Palmitoyl-CoA + Diphosphate (R01280, EC 6.2.1.3). Catalysed by long-chain-fatty-acid---CoA ligase: P0M28_01295.
Hexadecanoyl-[acp] => 3-Oxostearoyl-[acp]. Hexadecanoyl-[acp] + Malonyl-[acyl-carrier protein] <=> 3-Oxostearoyl-[acp] + Acyl-carrier protein + CO2 (R07762, EC 2.3.1.179). Catalysed by 3-oxoacyl-[acyl-carrier-protein] synthase II: fabF.
3-Oxostearoyl-[acp] => (3R)-3-Hydroxyoctadecanoyl-[acyl-carrier protein]. 3-Oxostearoyl-[acp] + NADPH + H+ <=> (3R)-3-Hydroxyoctadecanoyl-[acyl-carrier protein] + NADP+ (R07763, EC 1.1.1.100). Catalysed by 3-oxoacyl-[acyl-carrier protein] reductase: fabG, P0M28_05070, P0M28_06410, P0M28_14445, P0M28_25030, P0M28_25205.
(2E)-Octadecenoyl-[acp] => Octadecanoyl-[acyl-carrier protein]. (2E)-Octadecenoyl-[acp] + NADH + H+ <=> Octadecanoyl-[acyl-carrier protein] + NAD+ (R07765, EC 1.3.1.9). Catalysed by enoyl-[acyl-carrier protein] reductase I: P0M28_09190.
Links Stearoyl-CoA and Oleoyl-CoA. Stearoyl-CoA + 2 Ferrocytochrome b5 + Oxygen + 2 H+ <=> Oleoyl-CoA + 2 Ferricytochrome b5 + 2 H2O (R02222, EC 1.14.19.1). Catalysed by stearoyl-CoA desaturase (Delta-9 desaturase): P0M28_05045.

The pathway described above: Fatty acid metabolism - Tunicatimonas pelagia
KEGG pathway tpel01212
Class: Pathway map

Modules complete in this genome:
beta-Oxidation, acyl-CoA synthesis (M00086)
Fatty acid biosynthesis, initiation (M00082)
Fatty acid biosynthesis, elongation (M00083)
